A KEGG organism pathway
Organism: Porphyrobacter sp. HT-58-2 (Prokaryotes > Bacteria > Alphaproteobacteria > Porphyrobacter)
Genes are placed on KEGG's reference pathway by orthology. The organism may not use every step.

Reaction sequence 1
1) Acetyl-CoA + Oxaloacetate <=> Citrate. Citrate + CoA <=> Acetyl-CoA + H2O + Oxaloacetate (R00351, EC 2.3.3.1). Catalysed by citrate synthase: CHX26_05175, CHX26_11325.
2) Citrate <=> Isocitrate. Citrate <=> cis-Aconitate + H2O (R01325, EC 4.2.1.3). Catalysed by aconitate hydratase: acnA (CHX26_04530). Then: Isocitrate <=> cis-Aconitate + H2O (R01900, EC 4.2.1.3). Catalysed by aconitate hydratase: acnA. Alternatively: Citrate <=> Isocitrate (R01324, EC 4.2.1.3). Catalysed by aconitate hydratase: acnA.
3) Isocitrate => 2-Oxoglutarate. Isocitrate + NADP+ <=> Oxalosuccinate + NADPH + H+ (R01899, EC 1.1.1.42). Catalysed by isocitrate dehydrogenase: CHX26_12300. Then: Oxalosuccinate <=> 2-Oxoglutarate + CO2 (R00268, EC 1.1.1.42). Catalysed by isocitrate dehydrogenase: CHX26_12300. Alternatively: Isocitrate + NADP+ <=> 2-Oxoglutarate + CO2 + NADPH + H+ (R00267, EC 1.1.1.42). Catalysed by isocitrate dehydrogenase: CHX26_12300.
4) 2-Oxoglutarate + Enzyme N6-(lipoyl)lysine => [Dihydrolipoyllysine-residue succinyltransferase] S-succinyldihydrolipoyllysine. 2-Oxoglutarate + Thiamin diphosphate <=> 3-Carboxy-1-hydroxypropyl-ThPP + CO2 (R00621, EC 1.2.4.2). Catalysed by 2-oxoglutarate dehydrogenase E1 component: CHX26_12500. Then: 3-Carboxy-1-hydroxypropyl-ThPP + Enzyme N6-(lipoyl)lysine <=> [Dihydrolipoyllysine-residue succinyltransferase] S-succinyldihydrolipoyllysine + Thiamin diphosphate (R03316, EC 1.2.4.2). Catalysed by 2-oxoglutarate dehydrogenase E1 component: CHX26_12500. Alternatively: 2-Oxoglutarate + Enzyme N6-(lipoyl)lysine <=> [Dihydrolipoyllysine-residue succinyltransferase] S-succinyldihydrolipoyllysine + CO2 (R01700, EC 1.2.4.2). Catalysed by 2-oxoglutarate dehydrogenase E1 component: CHX26_12500.
5) [Dihydrolipoyllysine-residue succinyltransferase] S-succinyldihydrolipoyllysine <=> Succinyl-CoA + Enzyme N6-(dihydrolipoyl)lysine. Succinyl-CoA + Enzyme N6-(dihydrolipoyl)lysine <=> CoA + [Dihydrolipoyllysine-residue succinyltransferase] S-succinyldihydrolipoyllysine (R02570, EC 2.3.1.61). Catalysed by 2-oxoglutarate dehydrogenase E2 component (dihydrolipoamide succinyltransferase): CHX26_12505.
6) Enzyme N6-(dihydrolipoyl)lysine <=> Enzyme N6-(lipoyl)lysine. Enzyme N6-(dihydrolipoyl)lysine + NAD+ <=> Enzyme N6-(lipoyl)lysine + NADH + H+ (R07618, EC 1.8.1.4). Catalysed by dihydrolipoyl dehydrogenase: lpdA (CHX26_11040), lpdA (CHX26_12510).
7) Succinyl-CoA <=> Succinate. ATP + Succinate + CoA <=> ADP + Orthophosphate + Succinyl-CoA (R00405, EC 6.2.1.5). Catalysed by succinyl-CoA synthetase alpha subunit: CHX26_12495; succinyl-CoA synthetase beta subunit: CHX26_02050.
8) Succinate <=> Fumarate. Quinone + Succinate <=> Hydroquinone + Fumarate (R02164, EC 1.3.5.1). Catalysed by succinate dehydrogenase flavoprotein subunit: CHX26_11810; succinate dehydrogenase iron-sulfur subunit: CHX26_11530; succinate dehydrogenase cytochrome b subunit: sdhC (CHX26_11820); succinate dehydrogenase membrane anchor subunit: sdhD (CHX26_11815).
9) Fumarate <=> (S)-Malate. (S)-Malate <=> Fumarate + H2O (R01082, EC 4.2.1.2). Catalysed by fumarate hydratase, class II: fumC (CHX26_02500).
10) (S)-Malate <=> Oxaloacetate. (S)-Malate + NAD+ <=> Oxaloacetate + NADH + H+ (R00342, EC 1.1.1.37). Catalysed by malate dehydrogenase: mdh (CHX26_12485).

Reaction sequence 2
1) Pyruvate + Thiamin diphosphate => 2-(alpha-Hydroxyethyl)thiamine diphosphate. Pyruvate + Thiamin diphosphate <=> 2-(alpha-Hydroxyethyl)thiamine diphosphate + CO2 (R00014, EC 1.2.4.1). Catalysed by pyruvate dehydrogenase E1 component subunit alpha: pdhA (CHX26_11210); pyruvate dehydrogenase E1 component subunit beta: CHX26_11205.
2) 2-(alpha-Hydroxyethyl)thiamine diphosphate + Enzyme N6-(lipoyl)lysine <=> [Dihydrolipoyllysine-residue acetyltransferase] S-acetyldihydrolipoyllysine + Thiamin diphosphate (R03270, EC 1.2.4.1). Catalysed by pyruvate dehydrogenase E1 component subunit alpha: pdhA; pyruvate dehydrogenase E1 component subunit beta: CHX26_11205.
3) [Dihydrolipoyllysine-residue acetyltransferase] S-acetyldihydrolipoyllysine <=> Acetyl-CoA + Enzyme N6-(dihydrolipoyl)lysine. Acetyl-CoA + Enzyme N6-(dihydrolipoyl)lysine <=> CoA + [Dihydrolipoyllysine-residue acetyltransferase] S-acetyldihydrolipoyllysine (R02569, EC 2.3.1.12). Catalysed by pyruvate dehydrogenase E2 component (dihydrolipoyllysine-residue acetyltransferase): CHX26_11030.
  Alternative to steps 1-3: Pyruvate => Acetyl-CoA. Pyruvate + CoA + NAD+ <=> Acetyl-CoA + CO2 + NADH + H+ (R00209, EC 1.2.1.104). Catalysed by pyruvate dehydrogenase E1 component subunit alpha: pdhA; pyruvate dehydrogenase E1 component subunit beta: CHX26_11205; dihydrolipoyl dehydrogenase: lpdA; pyruvate dehydrogenase E2 component (dihydrolipoyllysine-residue acetyltransferase): CHX26_11030.
4) Enzyme N6-(dihydrolipoyl)lysine <=> Enzyme N6-(lipoyl)lysine. Reaction R07618 (lpdA), as in step 6 of reaction sequence 1.

Further reactions
  Oxaloacetate => Phosphoenolpyruvate. ATP + Oxaloacetate <=> ADP + Phosphoenolpyruvate + CO2 (R00341, EC 4.1.1.49). Catalysed by phosphoenolpyruvate carboxykinase (ATP): CHX26_07400.

Compounds on the reference map, across all species
Pyruvate; Acetyl-CoA; 2-Oxoglutarate; Oxaloacetate; Succinate; Thiamin diphosphate; Phosphoenolpyruvate; Succinyl-CoA; Fumarate; (S)-Malate; Citrate; Isocitrate; cis-Aconitate; 2-(alpha-Hydroxyethyl)thiamine diphosphate; Oxalosuccinate; 3-Carboxy-1-hydroxypropyl-ThPP; Enzyme N6-(lipoyl)lysine; Enzyme N6-(dihydrolipoyl)lysine; [Dihydrolipoyllysine-residue succinyltransferase] S-succinyldihydrolipoyllysine; [Dihydrolipoyllysine-residue acetyltransferase] S-acetyldihydrolipoyllysine

The pathway described above: Citrate cycle (TCA cycle) - Porphyrobacter sp. HT-58-2
KEGG pathway phz00020
Class: Metabolism > Carbohydrate metabolism

The citrate cycle (TCA cycle, Krebs cycle) is an important aerobic pathway for the final steps of the oxidation of carbohydrates and fatty acids. The cycle starts with acetyl-CoA, the activated form of acetate, derived from glycolysis and pyruvate oxidation for carbohydrates and from beta oxidation of fatty acids. The two-carbon acetyl group in acetyl-CoA is transferred to the four-carbon compound of oxaloacetate to form the six-carbon compound of citrate. In a series of reactions two carbons in citrate are oxidized to CO2 and the reaction pathway supplies NADH for use in the oxidative phosphorylation and other metabolic processes. The pathway also supplies important precursor metabolites including 2-oxoglutarate. At the end of the cycle the remaining four-carbon part is transformed back to oxaloacetate. According to the genome sequence data, many organisms seem to lack genes for the full cycle, but contain genes for specific segments.

Modules complete in this genome
  Citrate cycle, first carbon oxidation, oxaloacetate => 2-oxoglutarate (M00010)
  Citrate cycle, second carbon oxidation, 2-oxoglutarate => oxaloacetate (M00011)
  Gluconeogenesis, oxaloacetate => fructose-6P (M00003)
  Citrate cycle (TCA cycle, Krebs cycle) (M00009)
  Pyruvate oxidation, pyruvate => acetyl-CoA (M00307)

Related pathways
  Glycolysis / Gluconeogenesis; Ascorbate and aldarate metabolism; Fatty acid biosynthesis; Fatty acid degradation; Oxidative phosphorylation; Arginine biosynthesis; Alanine, aspartate and glutamate metabolism; Valine, leucine and isoleucine degradation; Tyrosine metabolism; D-Amino acid metabolism; Glyoxylate and dicarboxylate metabolism
